Pentose phosphate pathway in Clostridium sp. CAG:470
Subsystem of 1262812.0 (lanl/friendlyNets), a genome-scale metabolic model of Clostridium sp. CAG:470. It holds 5 reactions and 4 genes.
The model file names no subsystems; reactions are grouped by the subsystem or pathway that their identifiers have in BiGG, VMH, KEGG or MetaCyc, so a group may be only a fragment of its pathway.

reaction | equation | compartment | EC | gene rule | PMID
rxn01333_c0: sedoheptulose-7-phosphate:D-glyceraldehyde-3-phosphate glyceronetransferase | D-fructose-6-phosphate + D-Erythrose4-phosphate → Glyceraldehyde3-phosphate + Sedoheptulose7-phosphate | cytosol | 2.2.1.2 | - | -
rxn01200_c0: Sedoheptulose-7-phosphate:D-glyceraldehyde-3-phosphate glycolaldehyde transferase | Sedoheptulose7-phosphate + Glyceraldehyde3-phosphate ⇌ ribose-5-phosphate + D-Xylulose5-phosphate | cytosol | 2.2.1.1 | CDE14226.1 or CDE15194.1 | -
rxn00777_c0: D-ribose-5-phosphate aldose-ketose-isomerase | ribose-5-phosphate ⇌ D-Ribulose5-phosphate | cytosol | 5.3.1.6 | CDE14591.1 | -
rxn01116_c0: D-Ribulose-5-phosphate 3-epimerase | D-Ribulose5-phosphate ⇌ D-Xylulose5-phosphate | cytosol | 5.1.3.1 | CDE14240.1 | -
rxn00770_c0: ATP:D-ribose-5-phosphate diphosphotransferase | ATP + ribose-5-phosphate → PRPP + AMP + H+ | cytosol | 2.7.6.1 | - | -